One subsystem of Nostoc-punctiforme (paromita98/RECONSTRUCTION-OF-GENOME-SCALE-METABOLIC-MODEL), a genome-scale metabolic model of Nostoc punctiforme: 71 reactions and 13 genes.

- 2-Oxoglutarate + L-Leucine ⇌ L-Glutamate + 4MOP in the cytosol. L-Leucine:2-oxoglutarate aminotransferase (EC 2.6.1.42), no gene assigned.
- 2-Oxoglutarate + L-Valine ⇌ L-Glutamate + 3-Methyl-2-oxobutanoate in the cytosol. L-Valine:2-oxoglutarate aminotransferase (EC 2.6.1.42), no gene assigned.
- 2-Oxoglutarate + L-Isoleucine ⇌ L-Glutamate + 3MOP in the cytosol. L-Isoleucine:2-oxoglutarate aminotransferase (EC 2.6.1.42), no gene assigned.
- NAD + CoA + 3MOP → CO2 + NADH + 2-Methylbutyryl-CoA in the cytosol. (S)-3-methyl-2-oxopentanoate:NAD+ 2-oxidoreductase (CoA-methylbutanoylating) (EC 1.2.1.25), encoded by NC_010628_1_4861945_4862910.
- NAD + CoA + 3-Methyl-2-oxobutanoate → CO2 + NADH + Isobutyryl-CoA in the cytosol. 3-methyl-2-oxobutanoate:NAD+ oxidoreductase (CoA-mehtylpropanoylating) (EC 1.2.1.25), encoded by NC_010628_1_4861945_4862910.
- NAD + CoA + 4MOP → CO2 + NADH + Isovaleryl-CoA in the cytosol. 4-methyl-2-oxopentanoate:NAD+ oxidoreductase (CoA-mehtylpropanoylating) (EC 1.2.1.25), encoded by NC_010628_1_4861945_4862910.
- H+ + NADH + (2E)-Dodecenoyl-[acp] → NAD + Dodecanoyl-ACP in the cytosol. Dodecanoyl-[acyl-carrier protein]:malonyl-CoA C-acyltransferase(decarboxylating, oxoacyl- and enoyl-reducing) (EC 2.3.1.86), encoded by NC_010628_1_2510879_2509419 or NC_010628_1_6814523_6813759 or NC_010628_1_7824676_7826193.
- H+ + Dodecanoyl-ACP + Malonyl-acyl-carrierprotein- → CO2 + 3-oxotetradecanoyl-acp + ACP in the cytosol. dodecanoyl-[acyl-carrier-protein]:malonyl-[acyl-carrier-protein] C-acyltransferase (decarboxylating) (EC 2.3.1.179, 2.3.1.41), encoded by NC_010628_1_144426_145388 or NC_010628_1_2510879_2509419 or NC_010628_1_2513882_2512920 or NC_010628_1_2515293_2514070 or NC_010628_1_4586763_4587887 or NC_010628_1_5668070_5666844 or NC_010628_1_7824676_7826193.
- NADP + HMA ⇌ H+ + NADPH + 3-oxotetradecanoyl-acp in the cytosol. (3R)-3-Hydroxytetradecanoyl-[acyl-carrier-protein]:NADP+ oxidoreductase (EC 2.3.1.86), encoded by NC_010628_1_2510879_2509419 or NC_010628_1_2895651_2896391 or NC_010628_1_7824676_7826193.
- H2O + Dodecanoyl-ACP → H+ + ACP + ddca in the cytosol. Dodecanoyl-[acyl-carrier-protein] hydrolase (EC 3.1.2.21), encoded by NC_010628_1_1769438_1766838 or NC_010628_1_612403_610106.
- (R)-3-Hydroxybutanoyl-[acyl-carrier protein] → H2O + But-2-enoyl-[acyl-carrier protein] in the cytosol. (3R)-3-Hydroxybutanoyl-[acyl-carrier-protein] hydro-lyase (EC 4.2.1.59, 4.2.1.58, 4.2.1.60, 4.2.1.61), no gene assigned.
- H+ + NADH + But-2-enoyl-[acyl-carrier protein] → NAD + Butyryl-ACP in the cytosol. Butyryl-[acyl-carrier protein]:malonyl-CoA C-acyltransferase(decarboxylating, oxoacyl- and enoyl-reducing) (EC 2.3.1.86), encoded by NC_010628_1_2510879_2509419 or NC_010628_1_6814523_6813759 or NC_010628_1_7824676_7826193.
- H+ + Butyryl-ACP + Malonyl-acyl-carrierprotein- → CO2 + 3-Oxohexanoyl-[acp] + ACP in the cytosol. butyryl-[acyl-carrier protein]:malonyl-[acyl-carrier-protein] C-acyltransferase (decarboxylating) (EC 2.3.1.179, 2.3.1.41), encoded by NC_010628_1_144426_145388 or NC_010628_1_2510879_2509419 or NC_010628_1_2513882_2512920 or NC_010628_1_2515293_2514070 or NC_010628_1_4586763_4587887 or NC_010628_1_5668070_5666844 or NC_010628_1_7824676_7826193.
- NADP + D-3-Hydroxyhexanoyl-[acp] ⇌ H+ + NADPH + 3-Oxohexanoyl-[acp] in the cytosol. (3R)-3-Hydroxyhexanoyl-[acyl-carrier-protein]:NADP+ oxidoreductase (EC 2.3.1.86), encoded by NC_010628_1_2510879_2509419 or NC_010628_1_2895651_2896391 or NC_010628_1_7824676_7826193.
- H+ + NADPH + But-2-enoyl-[acyl-carrier protein] → NADP + Butyryl-ACP in the cytosol. Butyryl-[acyl-carrier protein]:malonyl-CoA C-acyltransferase(decarboxylating, oxoacyl- and enoyl-reducing and thioester-hydrolysing) (EC 1.3.1.39, 1.3.1.10), encoded by NC_010628_1_6814532_6813771.
- (R)-3-Hydroxyacyl-[acyl-carrier protein] ⇌ H2O + But-2-enoyl-[acyl-carrier protein] in the cytosol. 3-hydroxyacyl-[acyl-carrier-protein] dehydratase (n-C4:0) (EC 4.2.1.59, 4.2.1.58, 4.2.1.60, 4.2.1.61), no gene assigned.
- D-3-Hydroxyhexanoyl-[acp] ⇌ H2O + (2E)-Hexenoyl-[acp] in the cytosol. (3R)-3-Hydroxybutanoyl-[acyl-carrier-protein] hydro-lyase (EC 2.3.1.86), encoded by NC_010628_1_2510879_2509419 or NC_010628_1_7824676_7826193.
- H+ + NADH + (2E)-Hexenoyl-[acp] → NAD + Hexanoyl-ACP in the cytosol. Hexanoyl-[acyl-carrier protein]:malonyl-CoA C-acyltransferase(decarboxylating, oxoacyl- and enoyl-reducing) (EC 2.3.1.86), encoded by NC_010628_1_2510879_2509419 or NC_010628_1_6814523_6813759 or NC_010628_1_7824676_7826193.
- H+ + Hexanoyl-ACP + Malonyl-acyl-carrierprotein- → CO2 + 3-oxooctanoyl-acp + ACP in the cytosol. hexanoyl-[acyl-carrier protein]:malonyl-[acyl-carrier-protein] C-acyltransferase (decarboxylating) (EC 2.3.1.179, 2.3.1.41), encoded by NC_010628_1_144426_145388 or NC_010628_1_2510879_2509419 or NC_010628_1_2513882_2512920 or NC_010628_1_2515293_2514070 or NC_010628_1_4586763_4587887 or NC_010628_1_5668070_5666844 or NC_010628_1_7824676_7826193.
- NADP + (R)-3-Hydroxyoctanoyl-[acyl-carrier protein] ⇌ H+ + NADPH + 3-oxooctanoyl-acp in the cytosol. (3R)-3-Hydroxyoctanoyl-[acyl-carrier-protein]:NADP+ oxidoreductase (EC 2.3.1.86), encoded by NC_010628_1_2510879_2509419 or NC_010628_1_2895651_2896391 or NC_010628_1_7824676_7826193.
- H+ + NADPH + (2E)-Hexenoyl-[acp] → NADP + Hexanoyl-ACP in the cytosol. Hexanoyl-[acyl-carrier protein]:oxoacyl- and enoyl-reducing and thioester-hydrolysing) (EC 2.3.1.86, 2.3.1.85), encoded by NC_010628_1_2510879_2509419 or NC_010628_1_6814532_6813771 or NC_010628_1_7824676_7826193.
- R-3-hydroxypalmitoyl-acyl-carrierprotein- ⇌ H2O + (2E)-Hexadecenoyl-[acp] in the cytosol. (3R)-3-Hydroxypalmitoyl-[acyl-carrier-protein] hydro-lyase (EC 2.3.1.86), encoded by NC_010628_1_2510879_2509419 or NC_010628_1_7824676_7826193.
- H+ + NADH + (2E)-Hexadecenoyl-[acp] → NAD + hexadecanoyl-acp in the cytosol. Hexadecanoyl-[acyl-carrier protein]:malonyl-CoA C-acyltransferase(decarboxylating, oxoacyl- and enoyl-reducing) (EC 2.3.1.86), encoded by NC_010628_1_2510879_2509419 or NC_010628_1_6814523_6813759 or NC_010628_1_7824676_7826193.
- H+ + NADPH + (2E)-Hexadecenoyl-[acp] → NADP + hexadecanoyl-acp in the cytosol. Hexadecanoyl-[acyl-carrier protein:malonyl-CoA C-acyltransferase(decarboxylating, oxoacyl- and enoyl-reducing and thioester-hydrolysing) (EC 2.3.1.86, 2.3.1.85), encoded by NC_010628_1_2510879_2509419 or NC_010628_1_6814532_6813771 or NC_010628_1_7824676_7826193.
- H+ + NADH + (2E)-Hexadecenoyl-[acp] → NAD + Palmitoyl-ACP in the cytosol. trans hexadecenoyl-[acp] reductase (EC 1.3.1.9), encoded by NC_010628_1_6814523_6813759.
- H+ + NADPH + (2E)-Hexadecenoyl-[acp] ⇌ NADP + Palmitoyl-ACP in the cytosol. trans hexadecenoyl-[acp] reductase (NADPH, B-specific) (EC 1.3.1.39, 1.3.1.10), encoded by NC_010628_1_6814532_6813771.
- (R)-3-Hydroxyoctanoyl-[acyl-carrier protein] → H2O + (2E)-Octenoyl-[acp] in the cytosol. (3R)-3-Hydroxybutanoyl-[acyl-carrier-protein] hydro-lyase (EC 2.3.1.86), encoded by NC_010628_1_2510879_2509419 or NC_010628_1_7824676_7826193.
- H+ + NADH + (2E)-Octenoyl-[acp] → NAD + Octanoyl-ACP in the cytosol. Octanoyl-[acyl-carrier protein]:malonyl-CoA C-acyltransferase(decarboxylating, oxoacyl- and enoyl-reducing) (EC 2.3.1.86), encoded by NC_010628_1_2510879_2509419 or NC_010628_1_6814523_6813759 or NC_010628_1_7824676_7826193.
- H+ + Octanoyl-ACP + Malonyl-acyl-carrierprotein- → CO2 + 3-oxodecanoyl-acp + ACP in the cytosol. Octanoyl-[acyl-carrier protein]:malonyl-[acyl-carrier-protein] C-acyltransferase (decarboxylating) (EC 2.3.1.179, 2.3.1.41), encoded by NC_010628_1_144426_145388 or NC_010628_1_2510879_2509419 or NC_010628_1_2513882_2512920 or NC_010628_1_2515293_2514070 or NC_010628_1_4586763_4587887 or NC_010628_1_5668070_5666844 or NC_010628_1_7824676_7826193.
- H+ + NADPH + 3-oxodecanoyl-acp → NADP + (R)-3-Hydroxydecanoyl-[acyl-carrier protein] in the cytosol. (3R)-3-Hydroxydecanoyl-[acyl-carrier-protein]:NADP+ oxidoreductase (EC 2.3.1.86), encoded by NC_010628_1_2510879_2509419 or NC_010628_1_2895651_2896391 or NC_010628_1_7824676_7826193.
- (R)-3-Hydroxydecanoyl-[acyl-carrier protein] ⇌ H2O + (2E)-Decenoyl-[acp] in the cytosol. (3R)-3-Hydroxybutanoyl-[acyl-carrier-protein] hydro-lyase (EC 2.3.1.86), encoded by NC_010628_1_2510879_2509419 or NC_010628_1_7824676_7826193.
- H+ + NADH + (2E)-Decenoyl-[acp] → NAD + Decanoyl-ACP in the cytosol. Decanoyl-[acyl-carrier protein]:malonyl-CoA C-acyltransferase(decarboxylating, oxoacyl- and enoyl-reducing) (EC 2.3.1.86), encoded by NC_010628_1_2510879_2509419 or NC_010628_1_6814523_6813759 or NC_010628_1_7824676_7826193.
- H+ + Decanoyl-ACP + Malonyl-acyl-carrierprotein- → CO2 + 3-oxododecanoyl-acp + ACP in the cytosol. Decanoyl-[acyl-carrier protein]:malonyl-[acyl-carrier-protein] C-acyltransferase (decarboxylating) (EC 2.3.1.179, 2.3.1.41), encoded by NC_010628_1_144426_145388 or NC_010628_1_2510879_2509419 or NC_010628_1_2513882_2512920 or NC_010628_1_2515293_2514070 or NC_010628_1_4586763_4587887 or NC_010628_1_5668070_5666844 or NC_010628_1_7824676_7826193.
- NADP + D-3-Hydroxydodecanoyl-[acp] ⇌ H+ + NADPH + 3-oxododecanoyl-acp in the cytosol. (3R)-3-Hydroxydodecanoyl-[acyl-carrier-protein]:NADP+ oxidoreductase (EC 2.3.1.86), encoded by NC_010628_1_2510879_2509419 or NC_010628_1_2895651_2896391 or NC_010628_1_7824676_7826193.
- H2O + Decanoyl-ACP → H+ + ACP + Decanoate in the cytosol. fatty-acyl-ACP hydrolase (EC 3.1.2.14), no gene assigned.
- H+ + NADPH + (2E)-Decenoyl-[acp] → NADP + Decanoyl-ACP in the cytosol. Decanoyl-[acyl-carrier protein]:malonyl-CoA C-acyltransferase(decarboxylating, oxoacyl- and enoyl-reducing and thioester-hydrolysing) (EC 2.3.1.86, 2.3.1.85), encoded by NC_010628_1_2510879_2509419 or NC_010628_1_6814532_6813771 or NC_010628_1_7824676_7826193.
- H2O + Octanoyl-ACP → H+ + ACP + octanoate in the cytosol. fatty-acyl-ACP hydrolase (EC 3.1.2.14), no gene assigned.
- H+ + NADPH + (2E)-Octenoyl-[acp] → NADP + Octanoyl-ACP in the cytosol. Octanoyl-[acyl-carrier protein]:malonyl-CoA C-acyltransferase(decarboxylating, oxoacyl- and enoyl-reducing and thioester-hydrolysing) (EC 2.3.1.86, 2.3.1.85), encoded by NC_010628_1_2510879_2509419 or NC_010628_1_6814532_6813771 or NC_010628_1_7824676_7826193.
- HMA ⇌ H2O + (2E)-Tetradecenoyl-[acp] in the cytosol. (3R)-3-Hydroxypalmitoyl-[acyl-carrier-protein] hydro-lyase (EC 2.3.1.86), encoded by NC_010628_1_2510879_2509419 or NC_010628_1_7824676_7826193.
- H+ + NADH + (2E)-Tetradecenoyl-[acp] → NAD + Myristoyl-ACP in the cytosol. Tetradecanoyl-[acyl-carrier protein]:malonyl-CoA C-acyltransferase(decarboxylating, oxoacyl- and enoyl-reducing) (EC 2.3.1.86), encoded by NC_010628_1_2510879_2509419 or NC_010628_1_6814523_6813759 or NC_010628_1_7824676_7826193.
- H+ + Myristoyl-ACP + Malonyl-acyl-carrierprotein- → CO2 + 3-oxohexadecanoyl-acp + ACP in the cytosol. Tetradecanoyl-[acyl-carrier protein]:malonyl-[acyl-carrier-protein] C-acyltransferase (decarboxylating) (EC 2.3.1.179, 2.3.1.41), encoded by NC_010628_1_144426_145388 or NC_010628_1_2510879_2509419 or NC_010628_1_2513882_2512920 or NC_010628_1_2515293_2514070 or NC_010628_1_4586763_4587887 or NC_010628_1_5668070_5666844 or NC_010628_1_7824676_7826193.
- NADP + R-3-hydroxypalmitoyl-acyl-carrierprotein- ⇌ H+ + NADPH + 3-oxohexadecanoyl-acp in the cytosol. (3R)-3-Hydroxypalmitoyl-[acyl-carrier-protein]:NADP+ oxidoreductase (EC 2.3.1.86), encoded by NC_010628_1_2510879_2509419 or NC_010628_1_2895651_2896391 or NC_010628_1_7824676_7826193.
- H2O + Myristoyl-ACP → H+ + ACP + Myristic acid in the cytosol. fatty-acyl-ACP hydrolase (EC 3.1.2.14), no gene assigned.
- H+ + NADPH + (2E)-Tetradecenoyl-[acp] → NADP + Myristoyl-ACP in the cytosol. Tetradecanoyl-[acyl-carrier protein]:malonyl-CoA C-acyltransferase(decarboxylating, oxoacyl- and enoyl-reducing and thioester-hydrolysing) (EC 2.3.1.86, 2.3.1.85), encoded by NC_010628_1_2510879_2509419 or NC_010628_1_6814532_6813771 or NC_010628_1_7824676_7826193.
- NADP + (R)-3-Hydroxybutanoyl-[acyl-carrier protein] ⇌ H+ + NADPH + Acetoacetyl-ACP in the cytosol. (3R)-3-Hydroxybutanoyl-[acyl-carrier protein]:NADP+ oxidoreductase (EC 2.3.1.86), encoded by NC_010628_1_2510879_2509419 or NC_010628_1_2895651_2896391 or NC_010628_1_7824676_7826193.
- H+ + Malonyl-acyl-carrierprotein- + Acetyl-ACP → CO2 + Acetoacetyl-ACP + ACP in the cytosol. Acyl-[acyl-carrier-protein]:malonyl-[acyl-carrier-protein] C-acyltransferase (decarboxylating) (EC 2.3.1.179, 2.3.1.41), encoded by NC_010628_1_144426_145388 or NC_010628_1_2510879_2509419 or NC_010628_1_2513882_2512920 or NC_010628_1_2515293_2514070 or NC_010628_1_4586763_4587887 or NC_010628_1_5668070_5666844 or NC_010628_1_7824676_7826193.
- H+ + NADPH + (2E)-Dodecenoyl-[acp] → NADP + Dodecanoyl-ACP in the cytosol. Dodecanoyl-[acyl-carrier protein]: malonyl-CoA C-acyltransferase(decarboxylating, oxoacyl- and enoyl-reducing and thioester-hydrolysing) (EC 2.3.1.86, 2.3.1.85), encoded by NC_010628_1_2510879_2509419 or NC_010628_1_6814532_6813771 or NC_010628_1_7824676_7826193.
- H+ + NADH + trans-2,3-Dehydroacyl-[acyl-carrier protein] → NAD + Acyl-[acyl-carrier protein] in the cytosol. acyl-[acyl-carrier-protein]:NAD+ oxidoreductase (EC 1.3.1.9), encoded by NC_010628_1_6814523_6813759.
- H+ + NADPH + trans-2,3-Dehydroacyl-[acyl-carrier protein] → NADP + Acyl-[acyl-carrier protein] in the cytosol. Acyl-[acyl-carrier protein]:NADP+ oxidoreductase (A-specific) (EC 1.3.1.39, 1.3.1.10), encoded by NC_010628_1_6814532_6813771.
- R-3-hydroxypalmitoyl-acyl-carrierprotein- ⇌ H2O + 2-Hexadecenoyl-[acyl-carrier protein] in the cytosol. (3R)-3-Hydroxypalmitoyl-[acyl-carrier protein] hydro-lyase (EC 4.2.1.59, 4.2.1.58, 4.2.1.60, 4.2.1.61), no gene assigned.
- H+ + NADH + (2E)-Octadecenoyl-[acp] → NAD + Stearoyl-[acyl-carrier protein] in the cytosol. rxn07579 (EC 1.3.1.9), encoded by NC_010628_1_6814523_6813759.
- H2O + Stearoyl-[acyl-carrier protein] → H+ + ACP + ocdca in the cytosol. RXN-9548 (EC 3.1.2.14), no gene assigned.
- H+ + NADPH + 3-oxo-cis-dodec-5-enoyl-[acyl-carrier protein] ⇌ NADP + (R)-3-hydroxy-cis-dodec-5-enoyl-[acyl-carrier protein] in the cytosol. 3-oxoacyl-[acyl-carrier-protein] reductase (n-C12:1) (EC 1.1.1.100), encoded by NC_010628_1_2895651_2896391.
- (R)-3-hydroxy-cis-dodec-5-enoyl-[acyl-carrier protein] → H2O + trans-3-cis-5-dodecenoyl-[acyl-carrier protein] in the cytosol. 3-hydroxyacyl-[acyl-carrier-protein] dehydratase (n-C12:1) (EC 4.2.1.59, 4.2.1.58, 4.2.1.60, 4.2.1.61), no gene assigned.
- H+ + NADH + trans-3-cis-5-dodecenoyl-[acyl-carrier protein] ⇌ NAD + cis-dodec-5-enoyl-[acyl-carrier protein] in the cytosol. enoyl-[acyl-carrier-protein] reductase (NADH) (n-C12:1) (EC 1.3.1.9), encoded by NC_010628_1_6814523_6813759.
- H+ + NADPH + trans-3-cis-5-dodecenoyl-[acyl-carrier protein] ⇌ NADP + cis-dodec-5-enoyl-[acyl-carrier protein] in the cytosol. enoyl-[acyl-carrier-protein] reductase (NADPH) (n-C12:1) (EC 1.3.1.39, 1.3.1.10), encoded by NC_010628_1_6814532_6813771.
- H+ + NADPH + 3-oxo-cis-myristol-7-eoyl-[acyl-carrier protein] ⇌ NADP + (R)-3-hydroxy-cis-myristol-7-eoyl-[acyl-carrier protein] in the cytosol. 3-oxoacyl-[acyl-carrier-protein] reductase (n-C14:1) (EC 1.1.1.100), encoded by NC_010628_1_2895651_2896391.
- (R)-3-hydroxy-cis-myristol-7-eoyl-[acyl-carrier protein] → H2O + trans-3-cis-7-myristoleoyl-[acyl-carrier protein] in the cytosol. 3-hydroxyacyl-[acyl-carrier-protein] dehydratase (n-C14:1) (EC 4.2.1.59, 4.2.1.58, 4.2.1.60, 4.2.1.61), no gene assigned.
- H+ + NADH + trans-3-cis-7-myristoleoyl-[acyl-carrier protein] ⇌ NAD + Tetradecenoyl-ACP in the cytosol. enoyl-[acyl-carrier-protein] reductase (NADH) (n-C14:1) (EC 1.3.1.9), encoded by NC_010628_1_6814523_6813759.
- H+ + NADPH + trans-3-cis-7-myristoleoyl-[acyl-carrier protein] ⇌ NADP + Tetradecenoyl-ACP in the cytosol. enoyl-[acyl-carrier-protein] reductase (NADPH) (n-C14:1) (EC 1.3.1.39, 1.3.1.10), encoded by NC_010628_1_6814532_6813771.
- H+ + NADPH + 3-oxo-cis-palm-9-eoyl-[acyl-carrier protein] ⇌ NADP + (R)-3-hydroxy-cis-palm-9-eoyl-[acyl-carrier protein] in the cytosol. 3-oxoacyl-[acyl-carrier-protein] reductase (n-C16:1) (EC 1.1.1.100), encoded by NC_010628_1_2895651_2896391.
- (R)-3-hydroxy-cis-palm-9-eoyl-[acyl-carrier protein] → H2O + trans-3-cis-9-palmitoleoyl-[acyl-carrier protein] in the cytosol. 3-hydroxyacyl-[acyl-carrier-protein] dehydratase (n-C16:1) (EC 4.2.1.59, 4.2.1.58, 4.2.1.60, 4.2.1.61), no gene assigned.
- H+ + NADH + trans-3-cis-9-palmitoleoyl-[acyl-carrier protein] ⇌ NAD + Hexadecenoyl-ACP in the cytosol. enoyl-[acyl-carrier-protein] reductase (NADH) (n-C16:1) (EC 1.3.1.9), encoded by NC_010628_1_6814523_6813759.
- H+ + NADPH + trans-3-cis-9-palmitoleoyl-[acyl-carrier protein] ⇌ NADP + Hexadecenoyl-ACP in the cytosol. enoyl-[acyl-carrier-protein] reductase (NADPH) (n-C16:1) (EC 1.3.1.39, 1.3.1.10), encoded by NC_010628_1_6814532_6813771.
- H+ + NADPH + 3-Oxooctadecanoyl-[acyl-carrier protein] ⇌ NADP + R-3-Hydroxyoctadecanoyl-acyl-carrierprotein- in the cytosol. 3-oxoacyl-[acyl-carrier-protein] reductase (n-C18:0) (EC 1.1.1.100), encoded by NC_010628_1_2895651_2896391.
- R-3-Hydroxyoctadecanoyl-acyl-carrierprotein- → H2O + trans-octadec-2-enoyl-[acyl-carrier protein] in the cytosol. 3-hydroxyacyl-[acyl-carrier-protein] dehydratase (n-C18:0) (EC 4.2.1.59, 4.2.1.58, 4.2.1.60, 4.2.1.61), no gene assigned.
- H+ + NADPH + 3-oxo-cis-vacc-11-enoyl-[acyl-carrier protein] ⇌ NADP + (R)-3-hydroxy-cis-vacc-11-enoyl-[acyl-carrier protein] in the cytosol. 3-oxoacyl-[acyl-carrier-protein] reductase (n-C18:1) (EC 1.1.1.100), encoded by NC_010628_1_2895651_2896391.
- (R)-3-hydroxy-cis-vacc-11-enoyl-[acyl-carrier protein] → H2O + trans-3-cis-11-vacceoyl-[acyl-carrier protein] in the cytosol. 3-hydroxyacyl-[acyl-carrier-protein] dehydratase (n-C18:1) (EC 4.2.1.59, 4.2.1.58, 4.2.1.60, 4.2.1.61), no gene assigned.
- H+ + NADH + trans-3-cis-11-vacceoyl-[acyl-carrier protein] ⇌ NAD + Octadecenoyl-ACP in the cytosol. enoyl-[acyl-carrier-protein] reductase (NADH) (n-C18:1) (EC 1.3.1.9), encoded by NC_010628_1_6814523_6813759.
- H+ + NADPH + trans-3-cis-11-vacceoyl-[acyl-carrier protein] ⇌ NADP + Octadecenoyl-ACP in the cytosol. enoyl-[acyl-carrier-protein] reductase (NADPH) (n-C18:1) (EC 1.3.1.39, 1.3.1.10), encoded by NC_010628_1_6814532_6813771.
- H2O + Octadecanoyl-ACP → H+ + ACP + ocdca in the cytosol. fatty-acyl-ACP hydrolase (EC 3.1.2.14), no gene assigned.

Genes: NC_010628_1_4861945_4862910, NC_010628_1_2510879_2509419, NC_010628_1_6814523_6813759, NC_010628_1_7824676_7826193, NC_010628_1_2895651_2896391, NC_010628_1_144426_145388, NC_010628_1_2513882_2512920, NC_010628_1_2515293_2514070, NC_010628_1_4586763_4587887, NC_010628_1_5668070_5666844, NC_010628_1_6814532_6813771, NC_010628_1_1769438_1766838, NC_010628_1_612403_610106

Subsystem: even iso-branched-chain fatty acid biosynthesis